AGORA 1.03 Paraprevotella xylaniphila YIT 11841, a genome-scale metabolic model of Paraprevotella xylaniphila YIT 11841: subsystems with one or two reactions

1. 4 hydroxybenzoate carboxy lyase phenol forming
   4-hydroxybenzoate + H+ ⇌ CO2 + Phenol  (cytosol)
   Genes: g.3278.peg.2957
2. 4-Nitrophenyl phosphate phosphohydrolase
   4-nitrophenyl phosphate(2-) + H2O → H+ + phosphate + 4-Hydroxynitrobenzene, p-Nitrophenol  (cytosol)
   Genes: g.3278.peg.1091 or g.3278.peg.20
Subsystem: Aminobenzoate degradation

1. 6-phospho-3-hexuloisomerase
   D-arabino-6-Phospho-hex-3-ulose ⇌ D-Fructose 6-phosphate  (cytosol)
   Genes: g.3278.peg.661
Subsystem: Methane metabolism

1. Aminobutyraldehyde Dehydrogenase, EC 1.2.1.-, 1.2.1.19, 1.2.1.3
   4-Aminobutanal + H2O + NAD+ → 4-Aminobutanoate + 2 H+ + NADH  (cytosol)
   Genes: g.3278.peg.1549
2. Aspartate 1-Decarboxylase, EC 4.1.1.11, 4.1.1.15
   L-aspartate(1-) + H+ → beta-alanine + CO2  (cytosol)
   Genes: 762982.3.peg.257
Subsystem: beta-Alanine metabolism

1. 2 aminoethylphosphonate pyruvate transaminase
   (2-Aminoethyl)phosphonate + pyruvate → L-alanine + Phosphonoacetaldehyde  (cytosol)
   Genes: g.3278.peg.2996
Subsystem: Phosphonate and phosphinate metabolism

1. Alanyl Aminopeptidase (Cys-Gly), EC 3.4.11.1, 3.4.11.2, 3.4.11.23
   L-cysteinylglycine + H2O → L-cysteine + Glycine  (cytosol)
   Genes: (g.3278.peg.2309 or g.3278.peg.1198) or (g.3278.peg.1141 or g.3278.peg.2163)
Subsystem: Glutathione metabolism

1. 4-carboxymuconolactone decarboxylase, EC 4.1.1.44
   2-Carboxy-2,5-dihydro-5-oxofuran-2-acetate + H+ → 5-Oxo-4,5-dihydrofuran-2-acetate + CO2  (cytosol)
   Genes: g.3278.peg.2929 or g.3278.peg.1122
Subsystem: Benzoate degradation

1. Glucose-1-Phosphate Thymidylyltransferase, EC 2.7.7.24
   dTTP + D-Glucose 1-phosphate + H+ → dTDP-glucose(2-) + Diphosphate  (cytosol)
   Genes: g.3278.peg.2478
2. DTDPglucose 4, 6-Dehydratase, EC 4.2.1.46
   dTDP-glucose(2-) → dTDP-4-dehydro-6-deoxy-alpha-D-glucose(2-) + H2O  (cytosol)
   Genes: g.3278.peg.2023 or g.3278.peg.2998 or g.3278.peg.1831
Subsystem: Nucleotide sugar metabolism

1. Glycoaldehyde:CO2 ligase
   CO2 + glycolaldehyde → H+ + 3-hydroxypyruvate  (cytosol)
   Genes: g.3278.peg.2929 or g.3278.peg.1122
2. Phosphoglycolate Phosphatase, EC 3.1.3.18
   2-phosphonatoglycolate(3-) + H2O → glycolate + phosphate  (cytosol)
   Genes: g.3278.peg.2251 or g.3278.peg.1761
Subsystem: Glyoxylate and dicarboxylate metabolism

1. Glutamyl-tRNA synthetase, EC 6.1.1, 6.1.1.17, 6.1.1.24
   ATP + L-glutamate(1-) + tRNA (Glu) → AMP + L-Glutamyl-tRNA(Glu) + Diphosphate  (cytosol)
   Genes: g.3278.peg.1766
Subsystem: tRNA Charging

1. GTP Cyclohydrolase I, EC 3.5.4.16
   GTP + H2O → 7,8-dihydroneopterin 3-triphosphate(4-) + Formate + H+  (cytosol)
   Genes: 762982.3.peg.1432
Subsystem: Tetrahydrobiopterin metabolism

1. Carboxylic Acid Dissociation
   CO2 + H2O ⇌ H+ + Bicarbonate  (cytosol)
2. Inorganic Triphosphatase, EC 3.6.1.25
   H2O + triphosphate(5-) → H+ + phosphate + Diphosphate  (cytosol)
Subsystem: Miscellaneous

1. Mevalonate Kinase (ATP) Cytosol
   ATP + (R)-mevalonate → (R)-5-phosphonatomevalonate(3-) + ADP + H+  (cytosol)
   Genes: g.3278.peg.1029 or g.3278.peg.385
Subsystem: Squalene and cholesterol synthesis

1. Sialidase, Cytosol (Neu2)
   GT1b + H2O → N-acetylneuraminate + GD1b  (cytosol)
   Genes: g.3278.peg.916 or g.3278.peg.714 or g.3278.peg.2264 or g.3278.peg.196
Subsystem: O-Glycan degradation

1. Oxaloacetate Decarboxylase, EC 1.1.1.38, 1.1.1.40, 4.1.1.3
   H+ + Oxaloacetate → CO2 + pyruvate  (cytosol)
   Genes: g.3278.peg.2311 or g.3278.peg.2654
Subsystem: Unassigned

1. phosphonoacetaldehyde hydrolase
   H2O + Phosphonoacetaldehyde → acetaldehyde + phosphate  (cytosol)
   Genes: g.3278.peg.2926
Subsystem: Aminophosphonate metabolism

1. Inorganic Diphosphatase, EC 3.6.1.1
   H2O + Diphosphate → H+ + 2 phosphate  (cytosol)
Subsystem: Oxidative phosphorylation

1. NADPH protein-disulfide oxidoreductase
   NADP+ + Protein dithiol ⇌ H+ + NADPH + Protein disulfide  (cytosol)
   Genes: g.3278.peg.410
Subsystem: Others

1. Retinol Dehydrogenase (All-Trans), EC 1.1.1.1, 1.1.1.105
   NAD+ + All-trans-Retinol ⇌ H+ + NADH + All-trans-Retinal  (cytosol)
   Genes: g.3278.peg.1417
Subsystem: Vitamin A metabolism

1. Sedoheptulose 1,7-bisphosphate 1-phosphohydrolase
   H2O + Sedoheptulose 1,7-bisphosphate → phosphate + Sedoheptulose 7-phosphate  (cytosol)
   Genes: g.3278.peg.2462
Subsystem: Carbon fixation in photosynthetic organisms

1. Sulfate adenyltransferase, EC 2.7.7.4
   ATP + GTP + H2O + sulfate → 5-adenylyl sulfate(2-) + GDP + phosphate + Diphosphate  (cytosol)
   Genes: 762982.3.peg.2702 or 762982.3.peg.2703
2. Thioredoxin reductase (EC 1.8.1.9)
   H+ + NADPH + Oxidized thioredoxin ⇌ NADP+ + Reduced thioredoxin  (cytosol)
   Genes: g.3278.peg.2218
Subsystem: Sulfur metabolism

1. Superoxide Dismutase, EC 1.15.1.1
   2 H+ + 2 superoxide → Hydrogen peroxide + O2  (cytosol)
   Genes: g.3278.peg.2225
2. hydrogen peroxide reductase (thioredoxin), EC 1.11.1.15, 1.11.1.16
   Hydrogen peroxide + Reduced thioredoxin → 2 H2O + Oxidized thioredoxin  (cytosol)
   Genes: g.3278.peg.2678 or g.3278.peg.2610
Subsystem: ROS detoxification

1. Alcohol Dehydrogenase Bile Acid Biosynthesis
   NAD+ + 5beta-cholestane-3alpha,7alpha,26-triol ⇌ H+ + NADH + 3alpha,7alpha-dihydroxy-5beta-cholestan-26-al  (cytosol)
   Genes: g.3278.peg.1417
Subsystem: Bile acid synthesis